One subsystem of Gut microbiome atlas model msp_0200, a genome-scale metabolic model of Anaerostipes caccae (metagenomic species pangenome msp_0200): 4 reactions.
The model file names no subsystems; reactions are grouped by the subsystem or pathway that their identifiers have in BiGG, VMH, KEGG or MetaCyc, so a group may be only a fragment of its pathway.

1. Taurocholate amidohydrolase, EC 3.5.1.24
   H2O + Taurocholate ⇌ Taurine + Cholate  (cytosol)

2. chenodeoxycholoyltaurine amidohydrolase, EC 3.5.1.24, 3.5.1.74
   H2O + Taurochenodeoxycholate ⇌ Taurine + Chenodiol  (cytosol)

3. Glycochenodeoxycholate amidohydrolase, EC 3.5.1.24
   H2O + Glycochenodeoxycholate ⇌ Glycine + Chenodiol  (cytosol)

4. Glycocholate amidohydrolase, EC 3.5.1.24
   H2O + Glycocholate ⇌ Glycine + Cholate  (cytosol)

Subsystem: Primary bile acid biosynthesis